SRR9205751.asm1 (Gibbons-Lab/2021_microbiome_course_data): Mannan Metabolism
Organism: an organism or community that the file does not name
3 reactions and 1 gene.
The model file names no subsystems; reactions are grouped by the subsystem or pathway that their identifiers have in BiGG, VMH, KEGG or MetaCyc, so a group may be only a fragment of its pathway.

1. Mannase
   H2O + Mannotetraose => D-Mannose + Mannotriose (beta-1,4)  (cytosol)
   Genes: k141_28_126

2. Mannase
   H2O + Mannotriose (beta-1,4) => D-Mannose + Mannobiose (beta-1,4)  (cytosol)
   Genes: k141_28_126

3. Mannase
   H2O + Mannobiose (beta-1,4) => 2 D-Mannose  (cytosol)
   Genes: k141_28_126